One subsystem of Path2Models BMID000000140670, a genome-scale metabolic model of Salmonella gallinarum (strain 287/91 / NCTC 13346): 41 reactions and 46 genes.
The model assigns no subsystems; reactions are grouped by the KEGG pathway of their KEGG reaction, so a group may be only a fragment of its pathway. Arrows are two-way because the pipeline did not curate directions.

- ATP + L-aspartate(1-) <=> 4-phosphonato-L-aspartic acid(2-) + ADP in the intracellular. ATP:L-aspartate 4-phosphotransferase (EC 2.7.2.4), encoded by SG0002 or SG3319 or SG4062 or MetaCyc_GH9O_1_MONOMER or MetaCyc_GH9O_5072_MONOMER or MetaCyc_GH9O_5187_MONOMER.
- H(+) + 4-phosphonato-L-aspartic acid(2-) + NADPH <=> L-aspartate 4-semialdehyde + NADP(+) + phosphate in the intracellular. L-Aspartate-4-semialdehyde:NADP+ oxidoreductase (phosphorylating) (EC 1.2.1.11), encoded by SG3897 or MetaCyc_GH9O_4384_MONOMER.
- H(+) + NADH(2-) + L-aspartate 4-semialdehyde <=> L-homoserine zwitterion + NAD(+) in the intracellular. L-Homoserine:NAD+ oxidoreductase (EC 1.1.1.3), encoded by SG0002 or SG3319.
- H(+) + L-aspartate 4-semialdehyde + NADPH <=> L-homoserine zwitterion + NADP(+) in the intracellular. L-homoserine:NADP+ oxidoreductase (EC 1.1.1.3), encoded by SG0002 or SG3319 or MetaCyc_GH9O_1_MONOMER or MetaCyc_GH9O_5072_MONOMER.
- CoA + O-succinyl-L-homoserinate(1-) <=> L-homoserine zwitterion + succinyl-CoA(5-) in the intracellular. Succinyl-CoA:L-homoserine O-succinyltransferase (EC 2.3.1.46), encoded by SG4042.
- adenine + 5-S-methyl-5-thio-alpha-D-ribofuranose <=> 5'-S-methyl-5'-thioadenosine + H2O in the intracellular. Methylthioadenosine methylthioribohydrolase (EC 3.2.2.16, 3.2.2.9), encoded by SG0211 or MetaCyc_GH9O_264_MONOMER.
- H(+) + spermidine(3+) + 5'-S-methyl-5'-thioadenosine <=> putrescine + S-adenosylmethioninaminium in the intracellular. S-adenosylmethioninamine:putrescine 3-aminopropyltransferase (EC 2.5.1.16), encoded by SG0169 or MetaCyc_GH9O_204_MONOMER.
- H(+) + S-adenosyl-L-methionine <=> CO(2) + S-adenosylmethioninaminium in the intracellular. S-adenosyl-L-methionine carboxy-lyase [(5-deoxy-5-adenosyl)(3-aminopropyl)methylsulfonium-forming] (EC 4.1.1.50), encoded by SG0168 or MetaCyc_GH9O_203_MONOMER.
- H(+) + 5'-S-methyl-5'-thioadenosine + spermine(4+) <=> spermidine(3+) + S-adenosylmethioninaminium in the intracellular. S-adenosylmethioninamine:spermidine 3-aminopropyltransferase (EC 2.5.1.16, 2.5.1.22), encoded by SG0169.
- adenine + S-methyl-5-thio-alpha-D-ribose 1-phosphate(2-) <=> 5'-S-methyl-5'-thioadenosine + phosphate in the intracellular. S-methyl-5'-thioadenosine:phosphate S-methyl-5-thio-alpha-D-ribosyl-transferase (EC 2.4.2.28), encoded by MetaCyc_GH9O_264_MONOMER.
- H2O + L-cystathionine dizwitterion <=> homocysteine zwitterion + NH4(+) + pyruvate in the intracellular. L-cystathionine L-homocysteine-lyase (deaminating; pyruvate-forming) (EC 4.4.1.8), encoded by SG1571 or SG3058 or MetaCyc_GH9O_3935_MONOMER.
- L-methionine zwitterion + (6S)-5,6,7,8-tetrahydrofolate <=> homocysteine zwitterion + 5-methyltetrahydrofolate(2-) in the intracellular. 5-Methyltetrahydrofolate:L-homocysteine S-methyltransferase (EC 2.1.1.13, 2.1.1.14), encoded by SG4048 or SG3486 or MetaCyc_GH9O_5171_MONOMER.
- homocysteine zwitterion + 5-methyltetrahydropteroyltri-L-glutamate(4-) <=> tetrahydropteroyltri-L-glutamate(4-) + L-methionine zwitterion in the intracellular. 5-Methyltetrahydropteroyltri-L-glutamate:L-homocysteine S-methyltransferase (EC 2.1.1.14), encoded by SG3486 or SG4048 or MetaCyc_GH9O_4909_MONOMER.
- 4-methylthio-2-oxobutanoate + L-glutamate <=> 2-oxoglutarate + L-methionine zwitterion in the intracellular. R07396 (EC 2.6.1.2, 2.6.1.42, 2.6.1.5, 2.6.1.57, 2.6.1.6, 2.6.1.73), encoded by SG4091.
- 2-oxoglutarate + L-cysteate(1-) <=> 3-sulfonatopyruvate(2-) + L-glutamate in the intracellular. L-cysteate:2-oxoglutarate aminotransferase (EC 2.6.1.1), encoded by SG0940.
- 2-oxoglutarate + 3-sulfino-L-alanine <=> 3-sulfinyl-pyruvate + L-glutamate in the intracellular. 3-sulfino-L-alanine:2-oxoglutarate aminotransferase (EC 2.6.1.-, 2.6.1.1), encoded by SG0940.
- 2-oxoglutarate + L-cysteine zwitterion <=> 3-mercaptopyruvate + L-glutamate in the intracellular. L-Cysteine:2-oxoglutarate aminotransferase (EC 2.6.1.1, 2.6.1.3), encoded by SG0940.
- pyruvate + trioxidosulfanidosulfate(1-) <=> 3-mercaptopyruvate + HSO(3)(-) in the intracellular. 3-Mercaptopyruvate:cyanide sulfurtransferase (EC 2.8.1.2), encoded by SG2568.
- 2-oxoglutarate + L-cysteine zwitterion <=> 3-mercaptopyruvate + glutamate(1-) in the intracellular. L-cysteine:2-oxoglutarate aminotransferase (EC 2.6.1.1), encoded by SG0940.
- H(+) + thioredoxin + trioxidosulfanidosulfate(1-) + O-acetyl-L-homoserine zwitterion <=> homocysteine zwitterion + thioredoxin disulfide + acetate + HSO(3)(-) in the intracellular. O-acetyl-L-homoserine acetate-lyase (L-homocysteine forming) (EC 2.5.1.49), encoded by SG3320.
- acetate + L-cysteine zwitterion <=> O-acetyl-L-serine zwitterion + hydrogen sulfide in the intracellular. O3-acetyl-L-serine:hydrogen-sulfide 2-amino-2-carboxyethyltransferase (EC 2.5.1.47, 2.5.1.49, 2.5.1.65, 4.2.99.8), encoded by SG0469 or SG2462 or SG2472 or MetaCyc_GH9O_512_MONOMER or MetaCyc_GH9O_524_MONOMER.
- CoA + O-acetyl-L-serine zwitterion <=> acetyl-CoA(4-) + L-serine in the intracellular. acetyl-CoA:L-serine O-acetyltransferase (EC 2.3.1.30), encoded by SG3732 or MetaCyc_GH9O_4585_MONOMER.
- 2-aminoacrylic acid + H2O <=> L-serine in the intracellular. L-Serine hydro-lyase (EC 4.3.1.17), encoded by SG1291 or SG2233 or SG2881.
- H2O + L-cystathionine dizwitterion <=> homocysteine zwitterion + L-serine in the intracellular. L-serine hydro-lyase (adding homocysteine; L-cystathionine-forming) (EC 4.2.1.22), encoded by MetaCyc_GH9O_512_MONOMER or MetaCyc_GH9O_524_MONOMER.
- homocysteine zwitterion + (S)-4,5-dihydroxypentane-2,3-dione <=> S-(5-deoxy-D-ribos-5-yl)-L-homocysteine zwitterion in the intracellular. S-(5-deoxy-D-ribos-5-yl)-L-homocysteine homocysteine-lyase [(4S)-4,5-dihydroxypentan-2,3-dione-forming] (EC 4.4.1.21), encoded by SG2725 or MetaCyc_GH9O_3493_MONOMER.
- adenine + S-(5-deoxy-D-ribos-5-yl)-L-homocysteine zwitterion <=> S-adenosyl-L-homocysteine + H2O in the intracellular. S-Adenosyl-L-homocysteine homocysteinylribohydrolase (EC 3.2.2.9), encoded by SG0211 or MetaCyc_GH9O_264_MONOMER.
- H(+) + a DNA 5-methylcytosine + S-adenosyl-L-homocysteine <=> DNA-Cytosines + S-adenosyl-L-methionine in the intracellular. S-Adenosyl-L-methionine:DNA (cytosine-5-)-methyltransferase (EC 2.1.1.37), encoded by SG1063 or MetaCyc_GH9O_1154_MONOMER or MetaCyc_GH9O_5642_MONOMER.
- H2O + ATP + L-methionine zwitterion <=> diphosphate(3-) + S-adenosyl-L-methionine + phosphate in the intracellular. ATP:L-methionine S-adenosyltransferase (EC 2.5.1.6), encoded by SG2984 or MetaCyc_GH9O_3843_MONOMER.
- H(+) + S-adenosyl-L-homocysteine + L-methionine zwitterion <=> homocysteine zwitterion + S-adenosyl-L-methionine in the intracellular. S-Adenosyl-L-methionine:L-homocysteine S-methyltransferase (EC 2.1.1.-, 2.1.1.10), encoded by SG3486 or SG4048.
- O-succinyl-L-homoserinate(1-) + hydrogen sulfide <=> homocysteine zwitterion + succinate(2-) in the intracellular. O4-succinyl-L-homoserine:hydrogen sulfide S-(3-amino-3-carboxypropyl)transferase (EC 2.5.1.-, 2.5.1.48, 4.2.99.9), encoded by SG3320.
- homocysteine zwitterion + betaine <=> N,N-dimethylglycine zwitterion + L-methionine zwitterion in the intracellular. Trimethylaminoacetate:L-homosysteine S-methyltransferase (EC 2.1.1.5), encoded by SG3486 or SG4048.
- H2O + dioxygen + L-methionine zwitterion <=> NH4(+) + hydrogen peroxide + 4-methylthio-2-oxobutanoate in the intracellular. L-Methionine:oxygen oxidoreductase (deaminating) (EC 1.4.3.2), encoded by SG4091.
- H2O + L-cystine zwitterion <=> NH4(+) + pyruvate + 3-disulfanyl-L-alanine zwitterion in the intracellular. L-Cystine L-Cysteine-lyase (deaminating) (EC 4.4.1.1, 4.4.1.8), encoded by SG1571 or SG3058.
- H2O + D-cysteine zwitterion <=> H(+) + NH4(+) + pyruvate + hydrogen sulfide in the intracellular. D-cysteine sulfide-lyase (deaminating; pyruvate-forming) (EC 4.4.1.15), encoded by SG1101 or MetaCyc_GH9O_1201_MONOMER.
- H2O + L-cysteine zwitterion <=> H(+) + NH4(+) + pyruvate + hydrogen sulfide in the intracellular. L-Cysteine hydrogen-sulfide-lyase (deaminating; pyruvate-forming) (EC 4.1.99.1, 4.4.1.1, 4.4.1.8), encoded by SG1571 or SG3058.
- O-acetyl-L-homoserine zwitterion + hydrogen sulfide <=> homocysteine zwitterion + acetate in the intracellular. O-acetyl-L-homoserine:hydrogen sulfide S-(3-amino-3-carboxypropyl)transferase (EC 2.5.1.49, 4.2.99.10, 4.2.99.8), encoded by SG3320.
- H(+) + S-sulfo-L-cysteine + acetate <=> trioxidosulfanidosulfate(1-) + O-acetyl-L-serine zwitterion in the intracellular. O3-Acetyl-L-serine acetate-lyase (adding hydrogen sulfide) (EC 2.5.1.47, 2.5.1.48), encoded by SG2472 or MetaCyc_GH9O_512_MONOMER or MetaCyc_GH9O_524_MONOMER.
- H(+) + acetate + L-cystathionine dizwitterion <=> L-cysteine zwitterion + O-acetyl-L-homoserine zwitterion in the intracellular. O-Acetyl-L-homoserine succinate-lyase (adding cysteine) (EC 2.5.1.48, 2.5.1.49, 4.2.99.9), encoded by SG3320 or MetaCyc_GH9O_5071_MONOMER.
- H(+) + succinate(2-) + L-cystathionine dizwitterion <=> L-cysteine zwitterion + O-succinyl-L-homoserinate(1-) in the intracellular. O-Succinyl-L-homoserine succinate-lyase (adding cysteine) (EC 2.5.1.48, 4.2.99.9), encoded by SG3320 or MetaCyc_GH9O_5071_MONOMER.
- H2O + L-cystathionine dizwitterion <=> NH4(+) + 2-oxobutanoate + L-cysteine zwitterion in the intracellular. L-cystathionine cysteine-lyase (deaminating; 2-oxobutanoate-forming) (EC 4.4.1.1), encoded by MetaCyc_GH9O_524_MONOMER.
- H(+) + H2O + O-succinyl-L-homoserinate(1-) <=> 2 H(+) + NH4(+) + 2-oxobutanoate + succinate(2-) in the intracellular. O-Succinyl-L-homoserine succinate-lyase (deaminating; 2-oxobutanoate-forming) (EC 2.5.1.48, 4.2.99.9), encoded by SG3320 or MetaCyc_GH9O_5071_MONOMER.

Genes: SG0002, SG3319, SG4062, MetaCyc_GH9O_1_MONOMER, MetaCyc_GH9O_5072_MONOMER, MetaCyc_GH9O_5187_MONOMER, SG3897, MetaCyc_GH9O_4384_MONOMER, SG4091, SG0211, MetaCyc_GH9O_264_MONOMER, SG0169, MetaCyc_GH9O_204_MONOMER, SG0168, MetaCyc_GH9O_203_MONOMER, SG4048, SG3486, MetaCyc_GH9O_5171_MONOMER, SG1571, SG3058, MetaCyc_GH9O_3935_MONOMER, MetaCyc_GH9O_4909_MONOMER, SG2984, MetaCyc_GH9O_3843_MONOMER, SG1063, MetaCyc_GH9O_1154_MONOMER, MetaCyc_GH9O_5642_MONOMER, SG2725, MetaCyc_GH9O_3493_MONOMER, SG3320, SG0469, SG2462, SG2472, MetaCyc_GH9O_512_MONOMER, MetaCyc_GH9O_524_MONOMER, SG3732, MetaCyc_GH9O_4585_MONOMER, SG1291, SG2233, SG2881, SG0940, SG1101, MetaCyc_GH9O_1201_MONOMER, SG2568, SG4042, MetaCyc_GH9O_5071_MONOMER

Subsystem: Cysteine and methionine metabolism